Cardiolipin Biosynthesis CL(14:0/a-15:0/i-18:0/24:0) (SMP0202663, PW204356)

Organism: Homo sapiens
Category: Metabolic

Summary
Cardiolipin (CL) is an important component of the inner mitochondrial membrane where it constitutes about 20% of the total lipid composition. It is essential for the optimal function of numerous enzymes that are involved in mitochondrial energy metabolism (Wikipedia). Cardiolipin biosynthesis occurs mainly in the mitochondria, but there also exists an alternative synthesis route for CDP-diacylglycerol that takes place in the endoplasmic reticulum. This second route may supplement this pathway. All membrane-localized enzymes are coloured dark green in the image. First, dihydroxyacetone phosphate (or glycerone phosphate) from glycolysis is used by the cytosolic enzyme glycerol-3-phosphate dehydrogenase [NAD(+)] to synthesize sn-glycerol 3-phosphate. Second, the mitochondrial outer membrane enzyme glycerol-3-phosphate acyltransferase esterifies an acyl-group to the sn-1 position of sn-glycerol 3-phosphate to form 1-acyl-sn-glycerol 3-phosphate (lysophosphatidic acid or LPA). Third, the enzyme 1-acyl-sn-glycerol-3-phosphate acyltransferase converts LPA into phosphatidic acid (PA or 1,2-diacyl-sn-glycerol 3-phosphate) by esterifying an acyl-group to the sn-2 position of the glycerol backbone. PA is then transferred to the inner mitochondrial membrane to continue cardiolipin synthesis. Fourth, magnesium-dependent phosphatidate cytidylyltransferase catalyzes the conversion of PA into CDP-diacylglycerol. Fifth, CDP-diacylglycerol--glycerol-3-phosphate 3-phosphatidyltransferase synthesizes phosphatidylglycerophosphate (PGP). Sixth, phosphatidylglycerophosphatase and protein-tyrosine phosphatase dephosphorylates PGP to form phosphatidylglycerol (PG). Last, cardiolipin synthase catalyzes the synthesis of cardiolipin by transferring a phosphatidyl group from a second CDP-diacylglycerol to PG. It requires a divalent metal cation cofactor.

References
PMID 16678169, PMID 21173190, PMID 22409430, PMID 18238778, PMID 16460752, PMID 24549054, PMID 7772607, PMID 14702039, PMID 17974005